workspace (SysBioChalmers/LiverCellMetabolismSimulation): Cholesterol biosynthesis 1 (Bloch pathway)
Organism: Homo sapiens
27 reactions and 20 genes.

1. HMR_1440, EC 1.1.1.34
   2 H+ + HMG-CoA + 2 NADPH → (R)-mevalonate + CoA + 2 NADP+  (cytosol)
   Genes: HMGCR

2. HMR_1445, EC 2.7.1.36
   (R)-mevalonate + ATP → (R)-5-phosphomevalonate + ADP  (cytosol)
   Genes: MVK

3. HMR_1448, EC 2.7.4.2
   (R)-5-diphosphomevalonate + ADP ⇌ (R)-5-phosphomevalonate + ATP  (cytosol)
   Genes: PMVK

4. HMR_1454, EC 5.3.3.2
   isopentenyl-pPP → dimethylallyl-PP  (cytosol)
   Genes: IDI1 or IDI2

5. Farnesyl-Diphosphate:Farnesyl-Diphosphate Farnesyltransferase (HMR_1465), EC 2.5.1.21
   PPi + presqualene-PP ⇌ 2 farnesyl-PP  (cytosol)
   Genes: FDFT1

6. Presqualene-Diphosphate Diphosphate-Lyase (Reducing, Squalene-Forming) (HMR_1467), EC 2.5.1.21
   H+ + NADPH + presqualene-PP → NADP+ + PPi + squalene  (cytosol)
   Genes: FDFT1

7. HMR_1470, EC 1.14.13.132
   H+ + NADPH + O2 + squalene → H2O + NADP+ + squalene 2,3-oxide  (cytosol)
   Genes: SQLE

8. HMR_1473, EC 5.4.99.7
   squalene 2,3-oxide → lanosterol  (cytosol)
   Genes: LSS

9. Sterol 14Alpha-Demethylase (HMR_1477), EC 1.14.13.70
   H+ + lanosterol + NADPH + O2 → 4,4-dimethyl-14alpha-hydroxymethyl-5alpha-cholesta-8,24-dien-3beta-ol + H2O + NADP+  (cytosol)
   Genes: CYP51A1

10. Sterol 14Alpha-Demethylase (HMR_1478), EC 1.14.13.70
   4,4-dimethyl-14alpha-hydroxymethyl-5alpha-cholesta-8,24-dien-3beta-ol + H+ + NADPH + O2 → 4,4-dimethyl-14alpha-formyl-5alpha-cholesta-8,24-dien-3beta-ol + 2 H2O + NADP+  (cytosol)
   Genes: CYP51A1

11. Sterol 14Alpha-Demethylase (HMR_1479), EC 1.14.13.70
   4,4-dimethyl-14alpha-formyl-5alpha-cholesta-8,24-dien-3beta-ol + H+ + NADPH + O2 → 4,4-dimethyl-5alpha-cholesta-8,14,24-trien-3beta-ol + formate + H2O + NADP+  (cytosol)
   Genes: CYP51A1

12. HMR_1484, EC 1.3.1.70
   4,4-dimethyl-5alpha-cholesta-8,14,24-trien-3beta-ol + H+ + NADPH → 14-demethyllanosterol + NADP+  (cytosol)
   Genes: LBR or TM7SF2

13. Methylsterol Monooxygenase (HMR_1490), EC 1.14.13.72
   14-demethyllanosterol + H+ + NADPH + O2 → 4alpha-hydroxymethyl-4beta-methyl-5alpha-cholesta-8,24-dien-3beta-ol + H2O + NADP+  (cytosol)
   Genes: MSMO1 or FAXDC2

14. Methylsterol Monooxygenase (HMR_1493), EC 1.14.13.72
   4alpha-hydroxymethyl-4beta-methyl-5alpha-cholesta-8,24-dien-3beta-ol + H+ + NADPH + O2 → 4alpha-formyl-4beta-methyl-5alpha-cholesta-8,24-dien-3beta-ol + 2 H2O + NADP+  (cytosol)
   Genes: MSMO1 or FAXDC2

15. Methylsterol Monooxygenase (HMR_1494), EC 1.14.13.72
   4alpha-formyl-4beta-methyl-5alpha-cholesta-8,24-dien-3beta-ol + H+ + NADPH + O2 → 4alpha-carboxy-4beta-methyl-5alpha-cholesta-8,24-dien-3beta-ol + H2O + NADP+  (cytosol)
   Genes: MSMO1 or FAXDC2

16. 3Beta-Hydroxysteroid-4Alpha-Carboxylate 3-Dehydrogenase (Decarboxylating) (HMR_1495), EC 1.1.1.170
   4alpha-carboxy-4beta-methyl-5alpha-cholesta-8,24-dien-3beta-ol + NADP+ → 3-keto-4-methylzymosterol + CO2 + H+ + NADPH  (cytosol)
   Genes: NSDHL or MAGEA2B

17. 3Beta-Hydroxysteroid 3-Dehydrogenase (HMR_1500), EC 1.1.1.270
   3-keto-4-methylzymosterol + 3 H+ + NADP+ ⇌ 4alpha-methylzymosterol + NADPH  (cytosol)
   Genes: HSD17B7

18. Methylsterol Monooxygenase (HMR_1502), EC 1.14.13.72
   4alpha-methylzymosterol + H+ + NADPH + O2 → 4alpha-hydroxymethyl-5alpha-cholesta-8,24-dien-3beta-ol + H2O + NADP+  (cytosol)
   Genes: MSMO1 or FAXDC2

19. Methylsterol Monooxygenase (HMR_1503), EC 1.14.13.72
   4alpha-hydroxymethyl-5alpha-cholesta-8,24-dien-3beta-ol + H+ + NADPH + O2 → 4alpha-formyl-5alpha-cholesta-8,24-dien-3beta-ol + 2 H2O + NADP+  (cytosol)
   Genes: MSMO1 or FAXDC2

20. Methylsterol Monooxygenase (HMR_1504), EC 1.14.13.72
   4alpha-formyl-5alpha-cholesta-8,24-dien-3beta-ol + H+ + NADPH + O2 → 4alpha-carboxy-5alpha-cholesta-8,24-dien-3beta-ol + H2O + NADP+  (cytosol)
   Genes: MSMO1 or FAXDC2

21. 3Beta-Hydroxysteroid-4Alpha-Carboxylate 3-Dehydrogenase (Decarboxylating) (HMR_1505), EC 1.1.1.170
   4alpha-carboxy-5alpha-cholesta-8,24-dien-3beta-ol + NADP+ → 5alpha-cholesta-8,24-dien-3-one + CO2 + H+ + NADPH  (cytosol)
   Genes: NSDHL

22. 3Beta-Hydroxysteroid 3-Dehydrogenase (HMR_1509), EC 1.1.1.270
   5alpha-cholesta-8,24-dien-3-one + H+ + NADPH → NADP+ + zymosterol  (cytosol)
   Genes: HSD17B7

23. HMR_1512, EC 5.3.3.5
   zymosterol → 5alpha-cholesta-7,24-dien-3beta-ol  (cytosol)
   Genes: EBP

24. HMR 1516 (HMR_1516), EC 1.14.21.6
   5alpha-cholesta-7,24-dien-3beta-ol + H+ + NADPH + O2 → 7-dehydrodesmosterol + 2 H2O + NADP+  (cytosol)
   Genes: SC5D

25. HMR_1519, EC 1.3.1.21
   7-dehydrodesmosterol + H+ + NADPH → desmosterol + NADP+  (cytosol)
   Genes: DHCR7

26. HMR_1526, EC 1.3.1.72
   desmosterol + H+ + NADPH → cholesterol + NADP+  (cytosol)
   Genes: DHCR24

27. HMR_1496, EC 1.1.1.170
   4alpha-carboxy-4beta-methyl-5alpha-cholesta-8,24-dien-3beta-ol + NAD+ → 3-keto-4-methylzymosterol + CO2 + H+ + NADH  (cytosol)
   Genes: NSDHL

Genes: HMGCR, MVK, PMVK, IDI1, IDI2, FDFT1, SQLE, LSS, CYP51A1, LBR, TM7SF2, MSMO1, FAXDC2, NSDHL, MAGEA2B, HSD17B7, EBP, SC5D, DHCR7, DHCR24